One subsystem of HOP62 (SysBioChalmers/EnzymeConstrained_humanModels), a genome-scale metabolic model of Homo sapiens: 21 reactions and 13 genes.

- (13Z)-docosenoyl-CoA + FAD => FADH2 + trans,cis-2,13-docosadienoyl-CoA in the mitochondria. Medium-Chain Acyl Coenzyme A Dehydrogenase (EC 1.3.8.7, 1.3.8.8, 1.3.8.9, 1.3.99.-), encoded by ACADVL or ACADM or ACAD9.
- H2O + trans,cis-2,13-docosadienoyl-CoA => 3(S)-hydroxy-13-cis-docosenoyl-CoA in the mitochondria. Enoyl Coenzyme A Hydratase (EC 4.2.1.17), encoded by HADHA and EHHADH and ECHS1.
- 3(S)-hydroxy-13-cis-docosenoyl-CoA + NAD+ => 3-oxo-13cis-docosenoyl-CoA + H+ + NADH in the mitochondria. 3-Hydroxyacyl Coenzyme A Dehydrogenase (EC 1.1.1.35, 1.1.1.211), encoded by HSD17B10 and HADHA and HADH.
- 3-oxo-13cis-docosenoyl-CoA + CoA => (11Z)-eicosenoyl-CoA + acetyl-CoA in the mitochondria. Acetyl Coenzyme A C-Acyltransferase (EC 2.3.1.16, 1.1.1.211), encoded by HADHA and HADHB and ACAA2.
- (11Z)-eicosenoyl-CoA + FAD => FADH2 + trans,cis-2,11-eicosadienoyl-CoA in the mitochondria. Medium-Chain Acyl Coenzyme A Dehydrogenase (EC 1.3.8.7, 1.3.8.8, 1.3.8.9, 1.3.99.-), encoded by ACADVL or ACADM or ACAD9.
- H2O + trans,cis-2,11-eicosadienoyl-CoA => 3(S)-hydroxy-11-cis-eicosenoyl-CoA in the mitochondria. Enoyl Coenzyme A Hydratase (EC 4.2.1.17), encoded by HADHA and EHHADH and ECHS1.
- 3(S)-hydroxy-11-cis-eicosenoyl-CoA + NAD+ => 3-oxo-11-cis-eicosenoyl-CoA + H+ + NADH in the mitochondria. 3-Hydroxyacyl Coenzyme A Dehydrogenase (EC 1.1.1.35, 1.1.1.211), encoded by HSD17B10 and HADHA and HADH.
- 3-oxo-11-cis-eicosenoyl-CoA + CoA => acetyl-CoA + oleoyl-CoA in the mitochondria. Acetyl Coenzyme A C-Acyltransferase (EC 2.3.1.16, 1.1.1.211), encoded by HADHA and HADHB and ACAA2.
- FAD + oleoyl-CoA => FADH2 + trans,cis-octadeca-2,9-dienoyl-CoA in the mitochondria. HMR_3226 (EC 1.3.8.7, 1.3.8.8, 1.3.8.9, 1.3.99.-), encoded by ACADVL or ACADM or ACAD9.
- H2O + trans,cis-octadeca-2,9-dienoyl-CoA => (S)-3-hydroxyoleyleoyl-CoA in the mitochondria. HMR_3227 (EC 4.2.1.17), encoded by HADHA and EHHADH and ECHS1.
- (S)-3-hydroxyoleyleoyl-CoA + NAD+ => 3-oxooleoyl-CoA + H+ + NADH in the mitochondria. HMR_3228 (EC 1.1.1.35, 1.1.1.211), encoded by HSD17B10 and HADHA and HADH.
- 3-oxooleoyl-CoA + CoA => 7-hexadecenoyl-CoA + acetyl-CoA in the mitochondria. Acetyl Coenzyme A C-Acyltransferase (EC 2.3.1.16, 1.1.1.211), encoded by HADHA and HADHB and ACAA2.
- 7-hexadecenoyl-CoA + FAD => FADH2 + trans,cis-hexadeca-2,7-dienoyl-CoA in the mitochondria. Medium-Chain Acyl Coenzyme A Dehydrogenase (EC 1.3.8.7, 1.3.8.8, 1.3.8.9, 1.3.99.-), encoded by ACADVL or ACADM or ACAD9. PMID 1047780, 8973539, 11135616.
- H2O + trans,cis-hexadeca-2,7-dienoyl-CoA => (S)-3-hydroxy-7-hexadecenoyl-CoA in the mitochondria. Enoyl Coenzyme A Hydratase (EC 4.2.1.17), encoded by HADHA and EHHADH and ECHS1. PMID 9920399, 10407780, 9568246, 7923814.
- (S)-3-hydroxy-7-hexadecenoyl-CoA + NAD+ => 3-oxo-7-hexadecenoyl-CoA + H+ + NADH in the mitochondria. 3-Hydroxyacyl Coenzyme A Dehydrogenase (EC 1.1.1.35, 1.1.1.211), encoded by HSD17B10 and HADHA and HADH. PMID 7923814, 8319713, 11427448, 9920399.
- 3-oxo-7-hexadecenoyl-CoA + CoA => 5-tetradecenoyl-CoA + acetyl-CoA in the mitochondria. Acetyl Coenzyme A C-Acyltransferase (EC 2.3.1.16, 1.1.1.211), encoded by HADHA and HADHB and ACAA2. PMID 7923814, 9920399, 9568246.
- 5-tetradecenoyl-CoA + FAD => FADH2 + trans,cis-myristo-2,5-dienoyl-CoA in the mitochondria. Medium-Chain Acyl Coenzyme A Dehydrogenase (EC 1.3.8.7, 1.3.8.8, 1.3.8.9, 1.3.99.-), encoded by ACADVL or ACADM or ACAD9. PMID 1047780, 8973539, 11135616.
- H2O + trans,cis-myristo-2,5-dienoyl-CoA => cis-(3S)-hydroxytetradec-5-enoyl-CoA in the mitochondria. Enoyl Coenzyme A Hydratase (EC 4.2.1.17), encoded by HADHA and EHHADH and ECHS1. PMID 9568246, 7923814, 9920399, 10407780.
- cis-(3S)-hydroxytetradec-5-enoyl-CoA + NAD+ => 3-oxomyrist-5-enoyl-CoA + H+ + NADH in the mitochondria. 3-Hydroxyacyl Coenzyme A Dehydrogenase (EC 1.1.1.35, 1.1.1.211), encoded by HSD17B10 and HADHA and HADH. PMID 8319713, 11427448, 9920399, 7923814.
- 3-oxomyrist-5-enoyl-CoA + CoA => (3Z)-dodecenoyl-CoA + acetyl-CoA in the mitochondria. Acetyl Coenzyme A C-Acyltransferase (EC 2.3.1.16, 1.1.1.211), encoded by HADHA and HADHB and ACAA2. PMID 9920399, 9568246, 7923814.
- (2E)-dodecenoyl-CoA <=> (3Z)-dodecenoyl-CoA in the mitochondria. HMR_3239 (EC 5.3.3.8, 5.3.3.-), encoded by ECH1 or ECI1 or ECI2. PMID 8486162.

Genes: ACADVL, ACADM, ACAD9, HADHA, EHHADH, ECHS1, HSD17B10, HADH, HADHB, ACAA2, ECH1, ECI1, ECI2

Subsystem: Beta oxidation of unsaturated fatty acids (n-9) (mitochondrial)